A KEGG organism pathway
Organism: Haloarcula marismortui ATCC 43049 (Prokaryotes > Archaea > Methanobacteriota > Haloarcula)
The steps and any description are KEGG's general ones. This genome's genes are matched to them by orthology.

## Reaction sequence 1
1) L-Serine => O-Acetyl-L-serine. L-Serine + Acetyl-CoA <=> O-Acetyl-L-serine + CoA (R00586, EC 2.3.1.30). Catalysed by serine O-acetyltransferase: cysE1 (pNG7330), cysE2 (rrnAC1087).
2) O-Acetyl-L-serine + Hydrogen sulfide => L-Cysteine. O-Acetyl-L-serine + Hydrogen sulfide <=> L-Cysteine + Acetate (R00897, EC 2.5.1.47). Catalysed by cysteine synthase: cysK1 (rrnAC1236), cysK2 (rrnAC0137).

## Further reactions
- 3'-Phosphoadenylyl sulfate => Sulfite. Thioredoxin + 3'-Phosphoadenylyl sulfate <=> Thioredoxin disulfide + Sulfite + Adenosine 3',5'-bisphosphate (R02021, EC 1.8.4.8). Catalysed by phosphoadenosine phosphosulfate reductase: cysH (rrnAC0653).
- Thiosulfate => Tetrathionate. 2 Thiosulfate + Decylubiquinone <=> Tetrathionate + Decylubiquinol (R07177, EC 1.8.5.2). Catalysed by thiosulfate dehydrogenase (quinone) large subunit: pNG6051, doxD1 (rrnAC0784), pNG6041.
- O-Succinyl-L-homoserine + Hydrogen sulfide => Succinate + L-Homocysteine. O-Succinyl-L-homoserine + Hydrogen sulfide <=> L-Homocysteine + Succinate (R01288, EC 2.5.1.48). Catalysed by cystathionine gamma-synthase: metB (rrnAC2414).
- Hydrogen sulfide => Polysulfide. n Hydrogen sulfide + n Quinone <=> Polysulfide + n Hydroquinone (R10152, EC 1.8.5.4). Catalysed by sulfide:quinone oxidoreductase: rrnB0281.
- Dimethyl sulfoxide => Dimethyl sulfide. Dimethyl sulfide + Menaquinone + H2O <=> Dimethyl sulfoxide + Menaquinol (R09501, EC 1.8.5.3). Catalysed by dimethyl sulfoxide reductase iron-sulfur subunit: hmoA (rrnAC1214); dimethyl sulfoxide reductase membrane subunit: moz (rrnAC1213); anaerobic dimethyl sulfoxide reductase subunit A: dmsA (rrnAC1215).
- Methanethiol => Hydrogen sulfide. Methanethiol + Oxygen + H2O <=> Hydrogen sulfide + Formaldehyde + Hydrogen peroxide (R01851, EC 1.8.3.4). Catalysed by methanethiol oxidase: seb (rrnAC2175).
- Thiosulfate => Sulfite. Thiosulfate + Cyanide ion <=> Sulfite + Thiocyanate (R01931, EC 2.8.1.1). Catalysed by thiosulfate/3-mercaptopyruvate sulfurtransferase: sseA1 (rrnAC2128), sseA2 (rrnAC2129).
- L-Homoserine => O-Succinyl-L-homoserine. Succinyl-CoA + L-Homoserine <=> CoA + O-Succinyl-L-homoserine (R01777, EC 2.3.1.46). Catalysed by homoserine O-acetyltransferase/O-succinyltransferase: metA (rrnAC3064).

This pathway is Sulfur metabolism - Haloarcula marismortui ATCC 43049.
KEGG pathway hma00920
Class: Metabolism > Energy metabolism

## Modules complete in this genome
- Cysteine biosynthesis, serine => cysteine (M00021)
